AGORA2 Helicobacter pylori Shi417: Glycerophospholipid metabolism
Organism: Helicobacter pylori Shi417
142 reactions and 31 genes.
Reactions are grouped by the subsystem they have in other AGORA2 strains.

1. S-adenosylhomocysteine nucleosidase, EC 3.2.2.9
   S-Adenosyl-L-homocysteine + H2O => Adenine + S-Ribosyl-L-homocysteine  (cytoplasm)

2. 14-methyl-hexa-decanoyl-ACP[acyl-carrier-protein] transferase, EC 2.3.1.180
   14-methyl-hexa-decanoyl-ACP + CoA <=> acyl carrier protein + fa12coa,Anteiso-C17:0 CoA Anteisoheptadecanoyl-CoA  (cytoplasm)
   Genes: HPSH417_RS00430 or WP_001199060.1

3. 2-methylbutanoyl-CoA[acyl-carrier-protein] transferase, EC 2.3.1.180
   2-methylbutanoyl-CoA(4-) + acyl carrier protein <=> 2-methylbutanoyl-ACP,2-methylbutyryl-ACP + CoA  (cytoplasm)
   Genes: WP_001199060.1 or HPSH417_RS00430

4. 12-methyl-tetra-decanoyl-ACP[acyl-carrier-protein] transferase, EC 2.3.1.180
   12-methyl-tetra-decanoyl-ACP + CoA <=> acyl carrier protein + fa4coa,Anteiso-C15:0 CoA Anteisopentadecanoyl-CoA  (cytoplasm)
   Genes: WP_001199060.1 or HPSH417_RS00430

5. 2-methylpropionyl-CoA[acyl-carrier-protein] transferase, EC 2.3.1.180
   acyl carrier protein + isobutyryl-CoA(4-) <=> 2-methylpropionyl-ACP,isobutyryl-ACP + CoA  (cytoplasm)
   Genes: WP_001199060.1 or HPSH417_RS00430

6. 14-methyl-pentadecanoyl-ACP[acyl-carrier-protein] transferase, EC 2.3.1.180
   14-methyl-pentadecanoyl-ACP + CoA <=> acyl carrier protein + fa6coa,Iso-C16:0 CoA Isohexadecanoyl-CoA  (cytoplasm)
   Genes: HPSH417_RS00430 or WP_001199060.1

7. 15-methyl-hexa-decanoyl-ACP[acyl-carrier-protein] transferase, EC 2.3.1.180
   15-methyl-hexa-decanoyl-ACP + CoA <=> acyl carrier protein + fa11coa, Iso-C17:0 CoA Isoheptadecanoyl-CoA  (cytoplasm)
   Genes: HPSH417_RS00430 or WP_001199060.1

8. 13-methyl-tetra-decanoyl-ACP[acyl-carrier-protein] transferase, EC 2.3.1.180
   13-methyl-tetra-decanoyl-ACP + CoA <=> acyl carrier protein + fa3coa,Iso-C15:0 CoA Isopentadecanoyl-CoA  (cytoplasm)
   Genes: HPSH417_RS00430 or WP_001199060.1

9. 12-methyl-tridecanoyl-ACP[acyl-carrier-protein] transferase, EC 2.3.1.180
   12-methyl-tridecanoyl-ACP + CoA <=> acyl carrier protein + fa1coa,Iso-C14:0 CoA Isotetradecanoyl-CoA  (cytoplasm)
   Genes: WP_001199060.1 or HPSH417_RS00430

10. 3-methylbutanoyl-CoA[acyl-carrier-protein] transferase, EC 2.3.1.180
   acyl carrier protein + Isovaleryl-CoA <=> 3-methylbutanoyl-ACP,isovaleryl-ACP + CoA  (cytoplasm)
   Genes: HPSH417_RS00430 or WP_001199060.1

11. Malonyl CoAacyl carrier protein S malonyltransferase
   acyl carrier protein + Malonyl-CoA => CoA + Malonyl-[acyl-carrier protein]  (cytoplasm)
   Genes: HPSH417_RS00430 or WP_001199060.1

12. hexadecanoyl-ACP[acyl-carrier-protein] transferase, EC 2.3.1.180
   CoA + Palmitoyl-ACP (n-C16:0ACP) <=> acyl carrier protein + Palmitoyl-CoA (n-C16:0CoA)  (cytoplasm)
   Genes: HPSH417_RS00430 or WP_001199060.1

13. stearyl-ACP[acyl-carrier-protein] transferase, EC 2.3.1.180
   CoA + Octadecanoyl-ACP (n-C18:0ACP) <=> acyl carrier protein + Stearoyl-CoA (n-C18:0CoA)  (cytoplasm)
   Genes: HPSH417_RS00430 or WP_001199060.1

14. tetradecanoyl-ACP[acyl-carrier-protein] transferase, EC 2.3.1.180
   CoA + Myristoyl-ACP (n-C14:0ACP) <=> acyl carrier protein + Tetradecanoyl-CoA (n-C14:0CoA)  (cytoplasm)
   Genes: WP_001199060.1 or HPSH417_RS00430

15. myristoyl-1-acylglycerol-3-phosphate O-acyltransferase, EC 2.3.1.51
   1-tetradecanoyl-sn-glycerol 3-phosphate + Tetradecanoyl-CoA (n-C14:0CoA) => CoA + 1,2-ditetradecanoyl-sn-glycerol 3-phosphate  (cytoplasm)
   Genes: WP_000841259.1 or HPSH417_RS06560

16. CDP-diacylglycerol synthetase (n-C14:0), EC 2.7.7.41
   CTP + H+ + 1,2-ditetradecanoyl-sn-glycerol 3-phosphate => CDP-1,2-ditetradecanoylglycerol + Diphosphate  (cytoplasm)
   Genes: HPSH417_RS01040 or WP_000656913.1

17. CDP-Diacylglycerol pyrophostatase (n-C14:0), EC 3.6.1.26
   CDP-1,2-ditetradecanoylglycerol + H2O => CMP + 2 H+ + 1,2-ditetradecanoyl-sn-glycerol 3-phosphate  (cytoplasm)
   Genes: HPSH417_RS04140

18. Phosphatidylglycerol synthase (n-C14:0), EC 2.7.8.5
   CDP-1,2-ditetradecanoylglycerol + Glycerol 3-phosphate => CMP + H+ + Phosphatidylglycerophosphate (ditetradecanoyl, n-C14:0)  (cytoplasm)
   Genes: HPSH417_RS02110 or WP_014661933.1

19. phosphatidylglycerol phosphate phosphatase (n-C14:0), EC 3.1.3.27
   H2O + Phosphatidylglycerophosphate (ditetradecanoyl, n-C14:0) => Phosphatidylglycerol (ditetradecanoyl, n-C14:0) + phosphate  (cytoplasm)
   Genes: HPSH417_RS03460 or WP_001032177.1

20. Phosphatidylserine syntase (n-C14:0), EC 2.7.8.8
   CDP-1,2-ditetradecanoylglycerol + L-serine => CMP + H+ + phosphatidylserine (ditetradecanoyl, n-C14:0)  (cytoplasm)
   Genes: HPSH417_RS01835 or WP_001122188.1

21. Phosphatidylserine decarboxylase (n-C14:0), EC 4.1.1.65
   H+ + phosphatidylserine (ditetradecanoyl, n-C14:0) => CO2 + phosphatidylethanolamine (ditetradecanoyl, n-C14:0)  (cytoplasm)
   Genes: WP_000561117.1

22. stearoyl-1-acylglycerol-3-phosphate O-acyltransferase, EC 2.3.1.51
   1-octadecanoyl-sn-glycerol 3-phosphate + Stearoyl-CoA (n-C18:0CoA) => CoA + 1,2-dioctadecanoyl-sn-glycerol 3-phosphate  (cytoplasm)
   Genes: WP_000841259.1 or HPSH417_RS06560

23. CDP-diacylglycerol synthetase (n-C18:0), EC 2.7.7.41
   CTP + H+ + 1,2-dioctadecanoyl-sn-glycerol 3-phosphate => CDP-1,2-dioctadecanoylglycerol + Diphosphate  (cytoplasm)
   Genes: HPSH417_RS01040 or WP_000656913.1

24. CDP-Diacylglycerol pyrophostatase (n-C18:0), EC 3.6.1.26
   CDP-1,2-dioctadecanoylglycerol + H2O => CMP + 2 H+ + 1,2-dioctadecanoyl-sn-glycerol 3-phosphate  (cytoplasm)
   Genes: HPSH417_RS04140

25. Phosphatidylglycerol synthase (n-C18:0), EC 2.7.8.5
   CDP-1,2-dioctadecanoylglycerol + Glycerol 3-phosphate => CMP + H+ + Phosphatidylglycerophosphate (dioctadecanoyl, n-C18:0)  (cytoplasm)
   Genes: WP_014661933.1 or HPSH417_RS02110

26. phosphatidylglycerol phosphate phosphatase (n-C18:0), EC 3.1.3.27
   H2O + Phosphatidylglycerophosphate (dioctadecanoyl, n-C18:0) => Phosphatidylglycerol (dioctadecanoyl, n-C18:0) + phosphate  (cytoplasm)
   Genes: WP_001032177.1 or HPSH417_RS03460

27. stearoyl-cardiolipin synthase, EC 2.7.8.-
   2 Phosphatidylglycerol (dioctadecanoyl, n-C18:0) <=> cardiolipin (tetraoctadecanoyl, n-C18:0) + Glycerol  (cytoplasm)

28. anteisoheptadecanoyl-cardiolipin synthase, EC 2.7.8.-
   2 Phosphatidylglycerol (14-methyl-hexadecanoyl, anteiso-C17) <=> cardiolipin (14-methyl-hexadecanoyl, anteiso-C17) + Glycerol  (cytoplasm)

29. isoheptadecanoyl-cardiolipin synthase, EC 2.7.8.-
   2 Phosphatidylglycerol (15-methyl-hexadecanoyl, iso-C17) <=> cardiolipin (15-methyl-hexadecanoyl, iso-C17) + Glycerol  (cytoplasm)

30. Phosphatidylserine syntase (n-C18:0), EC 2.7.8.8
   CDP-1,2-dioctadecanoylglycerol + L-serine => CMP + H+ + phosphatidylserine (dioctadecanoyl, n-C18:0)  (cytoplasm)
   Genes: WP_001122188.1 or HPSH417_RS01835

31. Phosphatidylserine decarboxylase (n-C18:0), EC 4.1.1.65
   H+ + phosphatidylserine (dioctadecanoyl, n-C18:0) => CO2 + phosphatidylethanolamine (dioctadecanoyl, n-C18:0)  (cytoplasm)
   Genes: WP_000561117.1

32. palmitoyl-1-acylglycerol-3-phosphate O-acyltransferase, EC 2.3.1.51
   1-hexadecanoyl-sn-glycerol 3-phosphate + Palmitoyl-CoA (n-C16:0CoA) => CoA + 1,2-dihexadecanoyl-sn-glycerol 3-phosphate  (cytoplasm)
   Genes: HPSH417_RS06560 or WP_000841259.1

33. CDP-diacylglycerol synthetase (n-C16:0), EC 2.7.7.41
   CTP + H+ + 1,2-dihexadecanoyl-sn-glycerol 3-phosphate => CDP-1,2-dihexadecanoylglycerol + Diphosphate  (cytoplasm)
   Genes: WP_000656913.1 or HPSH417_RS01040

34. CDP-Diacylglycerol pyrophostatase (n-C16:0), EC 3.6.1.26
   CDP-1,2-dihexadecanoylglycerol + H2O => CMP + 2 H+ + 1,2-dihexadecanoyl-sn-glycerol 3-phosphate  (cytoplasm)
   Genes: HPSH417_RS04140

35. Phosphatidylglycerol synthase (n-C16:0), EC 2.7.8.5
   CDP-1,2-dihexadecanoylglycerol + Glycerol 3-phosphate => CMP + H+ + Phosphatidylglycerophosphate (dihexadecanoyl, n-C16:0)  (cytoplasm)
   Genes: HPSH417_RS02110 or WP_014661933.1

36. phosphatidylglycerol phosphate phosphatase (n-C16:0), EC 3.1.3.27
   H2O + Phosphatidylglycerophosphate (dihexadecanoyl, n-C16:0) => Phosphatidylglycerol (dihexadecanoyl, n-C16:0) + phosphate  (cytoplasm)
   Genes: HPSH417_RS03460 or WP_001032177.1

37. Phosphatidylserine syntase (n-C16:0), EC 2.7.8.8
   CDP-1,2-dihexadecanoylglycerol + L-serine => CMP + H+ + phosphatidylserine (dihexadecanoyl, n-C16:0)  (cytoplasm)
   Genes: HPSH417_RS01835 or WP_001122188.1

38. Phosphatidylserine decarboxylase (n-C16:0), EC 4.1.1.65
   H+ + phosphatidylserine (dihexadecanoyl, n-C16:0) => CO2 + phosphatidylethanolamine (dihexadecanoyl, n-C16:0)  (cytoplasm)
   Genes: WP_000561117.1

39. isotetradecanoyl-1-acylglycerol-3-phosphate O-acyltransferase, EC 2.3.1.51
   1-isotetradecanoyl-sn-glycerol 3-phosphate (12-methyl-tridecanoyl, iso-C14) + fa1coa,Iso-C14:0 CoA Isotetradecanoyl-CoA => CoA + H+ + 1,2-diisotetradecanoyl-sn-glycerol 3-phosphate (12-methyl-tridecanoyl, iso-C14)  (cytoplasm)
   Genes: HPSH417_RS06560 or WP_000841259.1

40. isotetradecanoyl-phosphatidate cytidylyltransferase, EC 2.7.7.41
   CTP + H+ + 1,2-diisotetradecanoyl-sn-glycerol 3-phosphate (12-methyl-tridecanoyl, iso-C14) => CDP-1,2-diisotetradecanoylglycerol (12-methyl-tridecanoyl, iso-C14) + Diphosphate  (cytoplasm)
   Genes: WP_000656913.1 or HPSH417_RS01040

41. isotetradecanoyl-CDPdiacylglycerolsn-glycerol-3-phosphate 3-phosphatidyltransferase, EC 2.7.8.5
   CDP-1,2-diisotetradecanoylglycerol (12-methyl-tridecanoyl, iso-C14) + Glycerol 3-phosphate => CMP + H+ + Phosphatidylglycerophosphate (12-methyltridecanoyl, iso-C14)  (cytoplasm)
   Genes: WP_014661933.1 or HPSH417_RS02110

42. isotetradecanoyl-Phosphatidylglycerophosphate phosphohydrolase, EC 3.1.3.27
   H2O + Phosphatidylglycerophosphate (12-methyltridecanoyl, iso-C14) => Phosphatidylglycerol (12-methyltridecanoyl, iso-C14) + phosphate  (cytoplasm)
   Genes: WP_001032177.1 or HPSH417_RS03460

43. isotetradecanoyl-CDPdiacylglycerol-serine O-phosphatidyltransferase, EC 2.7.8.8
   CDP-1,2-diisotetradecanoylglycerol (12-methyl-tridecanoyl, iso-C14) + L-serine => CMP + H+ + Phosphatidylserine (12-methyl-tridecanoyl, iso-C14)  (cytoplasm)
   Genes: HPSH417_RS01835 or WP_001122188.1

44. isotetradecanoyl-phosphatidylserine decarboxylase, EC 4.1.1.65
   H+ + Phosphatidylserine (12-methyl-tridecanoyl, iso-C14) => CO2 + Phosphatidylethanolamine (12-methyl-tridecanoyl, iso-C14)  (cytoplasm)
   Genes: WP_000561117.1

45. isotetradecanoyl-glycerol-3-phosphate O-acyltransferase, EC 2.3.1.15
   Glycerol 3-phosphate + H+ + fa1coa,Iso-C14:0 CoA Isotetradecanoyl-CoA => 1-isotetradecanoyl-sn-glycerol 3-phosphate (12-methyl-tridecanoyl, iso-C14) + CoA  (cytoplasm)
   Genes: WP_014662040.1 or (HPSH417_RS00970 and HPSH417_RS07285)

46. isopentadecanoyl-1-acylglycerol-3-phosphate O-acyltransferase, EC 2.3.1.51
   1-isopentadecanoyl-sn-glycerol 3-phosphate (13-methyl-tetradecanoyl, iso-C15) + fa3coa,Iso-C15:0 CoA Isopentadecanoyl-CoA => CoA + H+ + 1,2-diisopentadecanoyl-sn-glycerol 3-phosphate (13-methyl-tetradecanoyl, iso-C15)  (cytoplasm)
   Genes: WP_000841259.1 or HPSH417_RS06560

47. isopentadecanoyl-phosphatidate cytidylyltransferase, EC 2.7.7.41
   CTP + H+ + 1,2-diisopentadecanoyl-sn-glycerol 3-phosphate (13-methyl-tetradecanoyl, iso-C15) => CDP-1,2-diisopentadecanoylglycerol (13-methyl-tetradecanoyl, iso-C15) + Diphosphate  (cytoplasm)
   Genes: WP_000656913.1 or HPSH417_RS01040

48. isopentadecanoyl-CDPdiacylglycerolsn-glycerol-3-phosphate 3-phosphatidyltransferase, EC 2.7.8.5
   CDP-1,2-diisopentadecanoylglycerol (13-methyl-tetradecanoyl, iso-C15) + Glycerol 3-phosphate => CMP + H+ + Phosphatidylglycerophosphate (13-methyltetradecanoyl, iso-C15)  (cytoplasm)
   Genes: HPSH417_RS02110 or WP_014661933.1

49. isopentadecanoyl-Phosphatidylglycerophosphate phosphohydrolase, EC 3.1.3.27
   H2O + Phosphatidylglycerophosphate (13-methyltetradecanoyl, iso-C15) => Phosphatidylglycerol (13-methyltetradecanoyl, iso-C15) + phosphate  (cytoplasm)
   Genes: HPSH417_RS03460 or WP_001032177.1

50. isopentadecanoyl-CDPdiacylglycerol-serine O-phosphatidyltransferase, EC 2.7.8.8
   CDP-1,2-diisopentadecanoylglycerol (13-methyl-tetradecanoyl, iso-C15) + L-serine => CMP + H+ + Phosphatidylserine (13-methyl-tetradecanoyl, iso-C15)  (cytoplasm)
   Genes: HPSH417_RS01835 or WP_001122188.1

51. isopentadecanoyl-phosphatidylserine decarboxylase, EC 4.1.1.65
   H+ + Phosphatidylserine (13-methyl-tetradecanoyl, iso-C15) => CO2 + Phosphatidylethanolamine (13-methyl-tetradecanoyl, iso-C15)  (cytoplasm)
   Genes: WP_000561117.1

52. isopentadecanoyl-glycerol-3-phosphate O-acyltransferase, EC 2.3.1.15
   Glycerol 3-phosphate + H+ + fa3coa,Iso-C15:0 CoA Isopentadecanoyl-CoA => 1-isopentadecanoyl-sn-glycerol 3-phosphate (13-methyl-tetradecanoyl, iso-C15) + CoA  (cytoplasm)
   Genes: WP_014662040.1 or (HPSH417_RS07285 and HPSH417_RS00970)

53. isoheptadecanoyl-1-acylglycerol-3-phosphate O-acyltransferase, EC 2.3.1.51
   1-isoheptadecanoyl-sn-glycerol 3-phosphate (15-methyl-hexadecanoyl, iso-C17) + fa11coa, Iso-C17:0 CoA Isoheptadecanoyl-CoA => CoA + 1,2-diisoheptadecanoyl-sn-glycerol 3-phosphate (15-methyl-hexadecanoyl, iso-C17)  (cytoplasm)
   Genes: WP_000841259.1 or HPSH417_RS06560

54. isoheptadecanoyl-phosphatidate cytidylyltransferase, EC 2.7.7.41
   CTP + H+ + 1,2-diisoheptadecanoyl-sn-glycerol 3-phosphate (15-methyl-hexadecanoyl, iso-C17) => CDP-1,2-diisoheptadecanoylglycerol (15-methyl-hexadecanoyl, iso-C17) + Diphosphate  (cytoplasm)
   Genes: WP_000656913.1 or HPSH417_RS01040

55. isoheptadecanoyl-CDPdiacylglycerolsn-glycerol-3-phosphate 3-phosphatidyltransferase, EC 2.7.8.5
   CDP-1,2-diisoheptadecanoylglycerol (15-methyl-hexadecanoyl, iso-C17) + Glycerol 3-phosphate => CMP + H+ + Phosphatidylglycerophosphate (15-methyl-hexadecanoyl, iso-C17)  (cytoplasm)
   Genes: HPSH417_RS02110 or WP_014661933.1

56. isoheptadecanoyl-Phosphatidylglycerophosphate phosphohydrolase, EC 3.1.3.27
   H2O + Phosphatidylglycerophosphate (15-methyl-hexadecanoyl, iso-C17) => Phosphatidylglycerol (15-methyl-hexadecanoyl, iso-C17) + phosphate  (cytoplasm)
   Genes: WP_001032177.1 or HPSH417_RS03460

57. isoheptadecanoyl-CDPdiacylglycerol-serine O-phosphatidyltransferase, EC 2.7.8.8
   CDP-1,2-diisoheptadecanoylglycerol (15-methyl-hexadecanoyl, iso-C17) + L-serine => CMP + H+ + Phosphatidylserine (15-methyl-hexadecanoyl, iso-C17)  (cytoplasm)
   Genes: WP_001122188.1 or HPSH417_RS01835

58. isoheptadecanoyl-phosphatidylserine decarboxylase, EC 4.1.1.65
   H+ + Phosphatidylserine (15-methyl-hexadecanoyl, iso-C17) => CO2 + Phosphatidylethanolamine (15-methyl-hexadecanoyl, iso-C17)  (cytoplasm)
   Genes: WP_000561117.1

59. isoheptadecanoyl-glycerol-3-phosphate O-acyltransferase, EC 2.3.1.15
   Glycerol 3-phosphate + fa11coa, Iso-C17:0 CoA Isoheptadecanoyl-CoA => 1-isoheptadecanoyl-sn-glycerol 3-phosphate (15-methyl-hexadecanoyl, iso-C17) + CoA  (cytoplasm)
   Genes: WP_014662040.1 or (HPSH417_RS07285 and HPSH417_RS00970)

60. isohexadecanoyl-1-acylglycerol-3-phosphate O-acyltransferase, EC 2.3.1.51
   1-isohexadecanoyl-sn-glycerol 3-phosphate (14-methyl-pentadecanoyl, iso-C16) + fa6coa,Iso-C16:0 CoA Isohexadecanoyl-CoA => CoA + H+ + 1,2-diisohexadecanoyl-sn-glycerol 3-phosphate (14-methyl-pentadecanoyl, iso-C16)  (cytoplasm)
   Genes: HPSH417_RS06560 or WP_000841259.1

61. isohexadecanoyl-phosphatidate cytidylyltransferase, EC 2.7.7.41
   CTP + H+ + 1,2-diisohexadecanoyl-sn-glycerol 3-phosphate (14-methyl-pentadecanoyl, iso-C16) => CDP-1,2-diisohexadecanoylglycerol (14-methyl-pentadecanoyl, iso-C16) + Diphosphate  (cytoplasm)
   Genes: WP_000656913.1 or HPSH417_RS01040

62. isohexadecanoyl-CDPdiacylglycerolsn-glycerol-3-phosphate 3-phosphatidyltransferase, EC 2.7.8.5
   CDP-1,2-diisohexadecanoylglycerol (14-methyl-pentadecanoyl, iso-C16) + Glycerol 3-phosphate => CMP + H+ + Phosphatidylglycerophosphate (14-methylpentadecanoyl, iso-C16)  (cytoplasm)
   Genes: WP_014661933.1 or HPSH417_RS02110

63. isohexadecanoyl-Phosphatidylglycerophosphate phosphohydrolase, EC 3.1.3.27
   H2O + Phosphatidylglycerophosphate (14-methylpentadecanoyl, iso-C16) => Phosphatidylglycerol (14-methylpentadecanoyl, iso-C16) + phosphate  (cytoplasm)
   Genes: WP_001032177.1 or HPSH417_RS03460

64. isohexadecanoyl-CDPdiacylglycerol-serine O-phosphatidyltransferase, EC 2.7.8.8
   CDP-1,2-diisohexadecanoylglycerol (14-methyl-pentadecanoyl, iso-C16) + L-serine => CMP + H+ + Phosphatidylserine (14-methyl-pentadecanoyl, iso-C16)  (cytoplasm)
   Genes: WP_001122188.1 or HPSH417_RS01835

65. isohexadecanoyl-phosphatidylserine decarboxylase, EC 4.1.1.65
   H+ + Phosphatidylserine (14-methyl-pentadecanoyl, iso-C16) => CO2 + Phosphatidylethanolamine (14-methyl-pentadecanoyl, iso-C16)  (cytoplasm)
   Genes: WP_000561117.1

66. isohexadecanoyl-glycerol-3-phosphate O-acyltransferase, EC 2.3.1.15
   Glycerol 3-phosphate + H+ + fa6coa,Iso-C16:0 CoA Isohexadecanoyl-CoA => 1-isohexadecanoyl-sn-glycerol 3-phosphate (14-methyl-pentadecanoyl, iso-C16) + CoA  (cytoplasm)
   Genes: WP_014662040.1 or (HPSH417_RS00970 and HPSH417_RS07285)

67. anteisopentadecanoyl-1-acylglycerol-3-phosphate O-acyltransferase, EC 2.3.1.51
   1-anteisopentadecanoyl-sn-glycerol 3-phosphate (12-methyl-tetradecanoyl, anteiso-C15) + fa4coa,Anteiso-C15:0 CoA Anteisopentadecanoyl-CoA => CoA + H+ + 1,2-dianteisopentadecanoyl-sn-glycerol 3-phosphate (12-methyl-tetradecanoyl, anteiso-C15)  (cytoplasm)
   Genes: HPSH417_RS06560 or WP_000841259.1

68. anteisopentadecanoyl-phosphatidate cytidylyltransferase, EC 2.7.7.41
   CTP + H+ + 1,2-dianteisopentadecanoyl-sn-glycerol 3-phosphate (12-methyl-tetradecanoyl, anteiso-C15) => CDP-1,2-dianteisopentadecanoylglycerol (12-methyl-tetradecanoyl, anteiso-C15) + Diphosphate  (cytoplasm)
   Genes: HPSH417_RS01040 or WP_000656913.1

69. anteisopentadecanoyl-CDPdiacylglycerolsn-glycerol-3-phosphate 3-phosphatidyltransferase, EC 2.7.8.5
   CDP-1,2-dianteisopentadecanoylglycerol (12-methyl-tetradecanoyl, anteiso-C15) + Glycerol 3-phosphate => CMP + H+ + Phosphatidylglycerophosphate (12-methyl-tetradecanoyl, anteiso-C15)  (cytoplasm)
   Genes: HPSH417_RS02110 or WP_014661933.1

70. anteisopentadecanoyl-Phosphatidylglycerophosphate phosphohydrolase, EC 3.1.3.27
   H2O + Phosphatidylglycerophosphate (12-methyl-tetradecanoyl, anteiso-C15) => Phosphatidylglycerol (12-methyl-tetradecanoyl, anteiso-C15) + phosphate  (cytoplasm)
   Genes: WP_001032177.1 or HPSH417_RS03460

71. anteisopentadecanoyl-CDPdiacylglycerol-serine O-phosphatidyltransferase, EC 2.7.8.8
   CDP-1,2-dianteisopentadecanoylglycerol (12-methyl-tetradecanoyl, anteiso-C15) + L-serine => CMP + H+ + Phosphatidylserine (12-methyl-tetradecanoyl, anteiso-C15)  (cytoplasm)
   Genes: WP_001122188.1 or HPSH417_RS01835

72. anteisopentadecanoyl-phosphatidylserine decarboxylase, EC 4.1.1.65
   H+ + Phosphatidylserine (12-methyl-tetradecanoyl, anteiso-C15) => CO2 + Phosphatidylethanolamine (12-methyl-tetradecanoyl, anteiso-C15)  (cytoplasm)
   Genes: WP_000561117.1

73. anteisopentadecanoyl-glycerol-3-phosphate O-acyltransferase, EC 2.3.1.15
   fa4coa,Anteiso-C15:0 CoA Anteisopentadecanoyl-CoA + Glycerol 3-phosphate + H+ => 1-anteisopentadecanoyl-sn-glycerol 3-phosphate (12-methyl-tetradecanoyl, anteiso-C15) + CoA  (cytoplasm)
   Genes: WP_014662040.1 or (HPSH417_RS00970 and HPSH417_RS07285)

74. anteisoheptadecanoyl-1-acylglycerol-3-phosphate O-acyltransferase, EC 2.3.1.51
   1-anteisoheptadecanoyl-sn-glycerol 3-phosphate (14-methyl-hexadecanoyl, anteiso-C17) + fa12coa,Anteiso-C17:0 CoA Anteisoheptadecanoyl-CoA => CoA + 1,2-dianteisoheptadecanoyl-sn-glycerol 3-phosphate (14-methyl-hexadecanoyl, anteiso-C17)  (cytoplasm)
   Genes: WP_000841259.1 or HPSH417_RS06560

75. anteisoheptadecanoyl-phosphatidate cytidylyltransferase, EC 2.7.7.41
   CTP + H+ + 1,2-dianteisoheptadecanoyl-sn-glycerol 3-phosphate (14-methyl-hexadecanoyl, anteiso-C17) => CDP-1,2-dianteisoheptadecanoylglycerol (14-methyl-hexadecanoyl, anteiso-C17) + Diphosphate  (cytoplasm)
   Genes: WP_000656913.1 or HPSH417_RS01040

76. anteisoheptadecanoyl-CDPdiacylglycerolsn-glycerol-3-phosphate 3-phosphatidyltransferase, EC 2.7.8.5
   CDP-1,2-dianteisoheptadecanoylglycerol (14-methyl-hexadecanoyl, anteiso-C17) + Glycerol 3-phosphate => CMP + H+ + Phosphatidylglycerophosphate (14-methyl-hexadecanoyl, anteiso-C17)  (cytoplasm)
   Genes: HPSH417_RS02110 or WP_014661933.1

77. anteisoheptadecanoyl-Phosphatidylglycerophosphate phosphohydrolase, EC 3.1.3.27
   H2O + Phosphatidylglycerophosphate (14-methyl-hexadecanoyl, anteiso-C17) => Phosphatidylglycerol (14-methyl-hexadecanoyl, anteiso-C17) + phosphate  (cytoplasm)
   Genes: HPSH417_RS03460 or WP_001032177.1

78. anteisoheptadecanoyl-CDPdiacylglycerol-serine O-phosphatidyltransferase, EC 2.7.8.8
   CDP-1,2-dianteisoheptadecanoylglycerol (14-methyl-hexadecanoyl, anteiso-C17) + L-serine => CMP + H+ + Phosphatidylserine (14-methyl-hexadecanoyl, anteiso-C17)  (cytoplasm)
   Genes: HPSH417_RS01835 or WP_001122188.1

79. anteisoheptadecanoyl-phosphatidylserine decarboxylase, EC 4.1.1.65
   H+ + Phosphatidylserine (14-methyl-hexadecanoyl, anteiso-C17) => CO2 + Phosphatidylethanolamine (14-methyl-hexadecanoyl, anteiso-C17)  (cytoplasm)
   Genes: WP_000561117.1

80. anteisoheptadecanoyl-glycerol-3-phosphate O-acyltransferase, EC 2.3.1.15
   fa12coa,Anteiso-C17:0 CoA Anteisoheptadecanoyl-CoA + Glycerol 3-phosphate => 1-anteisoheptadecanoyl-sn-glycerol 3-phosphate (14-methyl-hexadecanoyl, anteiso-C17) + CoA  (cytoplasm)
   Genes: WP_014662040.1 or (HPSH417_RS00970 and HPSH417_RS07285)

81. N-Acyl-L-amino-acid amidohydrolase
   N-Acyl-L-amino acid + H2O <=> R total + H+ + L-2-Amino acid  (cytoplasm)
   Genes: WP_000339202.1

82. 6-carboxyhexanoate-CoA ligase, EC 6.2.1.14
   ATP + CoA + Pimelate => AMP + Pimeloyl-CoA + Diphosphate  (cytoplasm)

83. Choline dehydrogenase (NADP)
   Choline + NADP+ <=> betaine aldehyde + H+ + NADPH  (cytoplasm)
   Genes: HPSH417_RS05175

84. diacylglycerol kinase (n-C12:0), EC 2.7.1.107
   1,2-Diacyl-sn-glycerol (didodecanoyl, n-C12:0) + ATP => ADP + H+ + 1,2-didodecanoyl-sn-glycerol 3-phosphate  (cytoplasm)
   Genes: HPSH417_RS03290 or OW489_RS03800 [WP_001279248.1]

85. CDP-diacylglycerol synthetase (n-C12:0), EC 2.7.7.41
   CTP + H+ + 1,2-didodecanoyl-sn-glycerol 3-phosphate => CDP-1,2-didodecanoylglycerol + Diphosphate  (cytoplasm)
   Genes: HPSH417_RS01040 or WP_000656913.1

86. CDP-Diacylglycerol pyrophostatase (n-C12:0), EC 3.6.1.26
   CDP-1,2-didodecanoylglycerol + H2O => CMP + 2 H+ + 1,2-didodecanoyl-sn-glycerol 3-phosphate  (cytoplasm)
   Genes: HPSH417_RS04140

87. Phosphatidylglycerol synthase (n-C12:0), EC 2.7.8.5
   CDP-1,2-didodecanoylglycerol + Glycerol 3-phosphate => CMP + H+ + Phosphatidylglycerophosphate (didodecanoyl, n-C12:0)  (cytoplasm)
   Genes: HPSH417_RS02110 or WP_014661933.1

88. phosphatidylglycerol phosphate phosphatase (n-C14:0), EC 3.1.3.27
   H2O + Phosphatidylglycerophosphate (didodecanoyl, n-C12:0) => Phosphatidylglycerol (didodecanoyl, n-C12:0) + phosphate  (cytoplasm)
   Genes: HPSH417_RS03460 or WP_001032177.1

89. Phosphatidylserine syntase (n-C12:0), EC 2.7.8.8
   CDP-1,2-didodecanoylglycerol + L-serine => CMP + H+ + phosphatidylserine (didodecanoyl, n-C12:0)  (cytoplasm)
   Genes: WP_001122188.1 or HPSH417_RS01835

90. Phosphatidylserine decarboxylase (n-C12:0), EC 4.1.1.65
   H+ + phosphatidylserine (didodecanoyl, n-C12:0) => CO2 + phosphatidylethanolamine (didodecanoyl, n-C12:0)  (cytoplasm)
   Genes: WP_000561117.1

91. diacylglycerol kinase (n-C14:0), EC 2.7.1.107
   1,2-Diacyl-sn-glycerol (ditetradecanoyl, n-C14:0) + ATP => ADP + H+ + 1,2-ditetradecanoyl-sn-glycerol 3-phosphate  (cytoplasm)
   Genes: OW489_RS03800 [WP_001279248.1] or HPSH417_RS03290

92. diacylglycerol kinase (n-C14:1), EC 2.7.1.107
   1,2-Diacyl-sn-glycerol (ditetradec-7-enoyl, n-C14:1) + ATP => ADP + H+ + 1,2-ditetradec-7-enoyl-sn-glycerol 3-phosphate  (cytoplasm)
   Genes: OW489_RS03800 [WP_001279248.1] or HPSH417_RS03290

93. CDP-diacylglycerol synthetase (n-C14:1), EC 2.7.7.41
   CTP + H+ + 1,2-ditetradec-7-enoyl-sn-glycerol 3-phosphate => CDP-1,2-ditetradec-7-enoylglycerol + Diphosphate  (cytoplasm)
   Genes: WP_000656913.1 or HPSH417_RS01040

94. CDP-Diacylglycerol pyrophostatase (n-C14:1), EC 3.6.1.26
   CDP-1,2-ditetradec-7-enoylglycerol + H2O => CMP + 2 H+ + 1,2-ditetradec-7-enoyl-sn-glycerol 3-phosphate  (cytoplasm)
   Genes: HPSH417_RS04140

95. Phosphatidylglycerol synthase (n-C14:1), EC 2.7.8.5
   CDP-1,2-ditetradec-7-enoylglycerol + Glycerol 3-phosphate => CMP + H+ + Phosphatidylglycerophosphate (ditetradec-7-enoyl, n-C14:1)  (cytoplasm)
   Genes: WP_014661933.1 or HPSH417_RS02110

96. phosphatidylglycerol phosphate phosphatase (n-C14:1), EC 3.1.3.27
   H2O + Phosphatidylglycerophosphate (ditetradec-7-enoyl, n-C14:1) => Phosphatidylglycerol (ditetradec-7-enoyl, n-C14:1) + phosphate  (cytoplasm)
   Genes: WP_001032177.1 or HPSH417_RS03460

97. Phosphatidylserine syntase (n-C14:1), EC 2.7.8.8
   CDP-1,2-ditetradec-7-enoylglycerol + L-serine => CMP + H+ + phosphatidylserine (ditetradec-7-enoyl, n-C14:1)  (cytoplasm)
   Genes: WP_001122188.1 or HPSH417_RS01835

98. Phosphatidylserine decarboxylase (n-C14:1), EC 4.1.1.65
   H+ + phosphatidylserine (ditetradec-7-enoyl, n-C14:1) => CO2 + phosphatidylethanolamine (ditetradec-7-enoyl, n-C14:1)  (cytoplasm)
   Genes: WP_000561117.1

99. diacylglycerol kinase (n-C16:0), EC 2.7.1.107
   1,2-Diacyl-sn-glycerol (dihexadecanoyl, n-C16:0) + ATP => ADP + H+ + 1,2-dihexadecanoyl-sn-glycerol 3-phosphate  (cytoplasm)
   Genes: HPSH417_RS03290 or OW489_RS03800 [WP_001279248.1]

100. diacylglycerol kinase (n-C16:1), EC 2.7.1.107
   1,2-Diacyl-sn-glycerol (dihexadec-9-enoyl, n-C16:1) + ATP => ADP + H+ + 1,2-dihexadec-9-enoyl-sn-glycerol 3-phosphate  (cytoplasm)
   Genes: OW489_RS03800 [WP_001279248.1] or HPSH417_RS03290

101. CDP-diacylglycerol synthetase (n-C16:1), EC 2.7.7.41
   CTP + H+ + 1,2-dihexadec-9-enoyl-sn-glycerol 3-phosphate => CDP-1,2-dihexadec-9-enoylglycerol + Diphosphate  (cytoplasm)
   Genes: HPSH417_RS01040 or WP_000656913.1

102. CDP-Diacylglycerol pyrophostatase (n-C16:1), EC 3.6.1.26
   CDP-1,2-dihexadec-9-enoylglycerol + H2O => CMP + 2 H+ + 1,2-dihexadec-9-enoyl-sn-glycerol 3-phosphate  (cytoplasm)
   Genes: HPSH417_RS04140

103. Phosphatidylglycerol synthase (n-C16:1), EC 2.7.8.5
   CDP-1,2-dihexadec-9-enoylglycerol + Glycerol 3-phosphate => CMP + H+ + Phosphatidylglycerophosphate (dihexadec-9-enoyl, n-C16:1)  (cytoplasm)
   Genes: HPSH417_RS02110 or WP_014661933.1

104. phosphatidylglycerol phosphate phosphatase (n-C16:1), EC 3.1.3.27
   H2O + Phosphatidylglycerophosphate (dihexadec-9-enoyl, n-C16:1) => Phosphatidylglycerol (dihexadec-9-enoyl, n-C16:1) + phosphate  (cytoplasm)
   Genes: HPSH417_RS03460 or WP_001032177.1

105. Phosphatidylserine syntase (n-C16:1), EC 2.7.8.8
   CDP-1,2-dihexadec-9-enoylglycerol + L-serine => CMP + H+ + phosphatidylserine (dihexadec-9-enoyl, n-C16:1)  (cytoplasm)
   Genes: HPSH417_RS01835 or WP_001122188.1

106. Phosphatidylserine decarboxylase (n-C16:1), EC 4.1.1.65
   H+ + phosphatidylserine (dihexadec-9-enoyl, n-C16:1) => CO2 + phosphatidylethanolamine (dihexadec-9enoyl, n-C16:1)  (cytoplasm)
   Genes: WP_000561117.1

107. diacylglycerol kinase (n-C18:0), EC 2.7.1.107
   1,2-Diacyl-sn-glycerol (dioctadecanoyl, n-C18:0) + ATP => ADP + H+ + 1,2-dioctadecanoyl-sn-glycerol 3-phosphate  (cytoplasm)
   Genes: OW489_RS03800 [WP_001279248.1] or HPSH417_RS03290

108. diacylglycerol kinase (n-C18:1), EC 2.7.1.107
   1,2-Diacyl-sn-glycerol (dioctadec-11-enoyl, n-C18:1) + ATP => ADP + H+ + 1,2-dioctadec-11-enoyl-sn-glycerol 3-phosphate  (cytoplasm)
   Genes: OW489_RS03800 [WP_001279248.1] or HPSH417_RS03290

109. CDP-diacylglycerol synthetase (n-C18:1), EC 2.7.7.41
   CTP + H+ + 1,2-dioctadec-11-enoyl-sn-glycerol 3-phosphate => CDP-1,2-dioctadec-11-enoylglycerol + Diphosphate  (cytoplasm)
   Genes: WP_000656913.1 or HPSH417_RS01040

110. CDP-Diacylglycerol pyrophostatase (n-C18:1), EC 3.6.1.26
   CDP-1,2-dioctadec-11-enoylglycerol + H2O => CMP + 2 H+ + 1,2-dioctadec-11-enoyl-sn-glycerol 3-phosphate  (cytoplasm)
   Genes: HPSH417_RS04140

111. Phosphatidylglycerol synthase (n-C18:1), EC 2.7.8.5
   CDP-1,2-dioctadec-11-enoylglycerol + Glycerol 3-phosphate => CMP + H+ + Phosphatidylglycerophosphate (dioctadec-11-enoyl, n-C18:1)  (cytoplasm)
   Genes: WP_014661933.1 or HPSH417_RS02110

112. phosphatidylglycerol phosphate phosphatase (n-C18:1), EC 3.1.3.27
   H2O + Phosphatidylglycerophosphate (dioctadec-11-enoyl, n-C18:1) => Phosphatidylglycerol (dioctadec-11-enoyl, n-C18:1) + phosphate  (cytoplasm)
   Genes: HPSH417_RS03460 or WP_001032177.1

113. Phosphatidylserine syntase (n-C18:1), EC 2.7.8.8
   CDP-1,2-dioctadec-11-enoylglycerol + L-serine => CMP + H+ + phosphatidylserine (dioctadec-11-enoyl, n-C18:1)  (cytoplasm)
   Genes: HPSH417_RS01835 or WP_001122188.1

114. Phosphatidylserine decarboxylase (n-C18:1), EC 4.1.1.65
   H+ + phosphatidylserine (dioctadec-11-enoyl, n-C18:1) => CO2 + phosphatidylethanolamine (dioctadec-11-enoyl, n-C18:1)  (cytoplasm)
   Genes: WP_000561117.1

115. Ethanolamine-Phosphate Cytidylyltransferase, EC 2.7.7.14
   (2-Aminoethyl)phosphonate + CTP + H+ => CMP-2-aminoethylphosphonate + Diphosphate  (cytoplasm)
   Genes: HPSH417_RS06505

116. glycerol-3-phosphate acyltransferase (C12:0), EC 2.3.1.15
   Dodecanoyl-ACP (n-C12:0ACP) + Glycerol 3-phosphate => 1-acyl-sn-glycerol 3-phosphate(2-) + acyl carrier protein  (cytoplasm)
   Genes: WP_014662040.1 or (HPSH417_RS00970 and HPSH417_RS07285)

117. 1-tetradecanoyl-sn-glycerol 3-phosphate O-acyltransferase (n-C12:0), EC 2.3.1.51
   1-acyl-sn-glycerol 3-phosphate(2-) + Dodecanoyl-ACP (n-C12:0ACP) => acyl carrier protein + 1,2-didodecanoyl-sn-glycerol 3-phosphate  (cytoplasm)
   Genes: WP_000841259.1 or HPSH417_RS06560

118. glycerol-3-phosphate acyltransferase (C14:0), EC 2.3.1.15
   Glycerol 3-phosphate + Myristoyl-ACP (n-C14:0ACP) => 1-tetradecanoyl-sn-glycerol 3-phosphate + acyl carrier protein  (cytoplasm)
   Genes: WP_014662040.1 or (HPSH417_RS07285 and HPSH417_RS00970)

119. 1-tetradecanoyl-sn-glycerol 3-phosphate O-acyltransferase (n-C14:0), EC 2.3.1.51
   1-tetradecanoyl-sn-glycerol 3-phosphate + Myristoyl-ACP (n-C14:0ACP) => acyl carrier protein + 1,2-ditetradecanoyl-sn-glycerol 3-phosphate  (cytoplasm)
   Genes: WP_000841259.1 or HPSH417_RS06560

120. glycerol-3-phosphate acyltransferase (C14:1), EC 2.3.1.15
   Glycerol 3-phosphate + cis-tetradec-7-enoyl-[acyl-carrier protein] (n-C14:1) => 1-tetradec-7-enoyl-sn-glycerol 3-phosphate + acyl carrier protein  (cytoplasm)
   Genes: WP_014662040.1 or (HPSH417_RS07285 and HPSH417_RS00970)

121. 1-tetradec-7-enoyl-sn-glycerol 3-phosphate O-acyltransferase (n-C14:1), EC 2.3.1.51
   1-tetradec-7-enoyl-sn-glycerol 3-phosphate + cis-tetradec-7-enoyl-[acyl-carrier protein] (n-C14:1) => acyl carrier protein + 1,2-ditetradec-7-enoyl-sn-glycerol 3-phosphate  (cytoplasm)
   Genes: WP_000841259.1 or HPSH417_RS06560

122. glycerol-3-phosphate acyltransferase (C16:0), EC 2.3.1.15
   Glycerol 3-phosphate + Palmitoyl-ACP (n-C16:0ACP) => 1-hexadecanoyl-sn-glycerol 3-phosphate + acyl carrier protein  (cytoplasm)
   Genes: WP_014662040.1 or (HPSH417_RS00970 and HPSH417_RS07285)

123. 1-hexadecanoyl-sn-glycerol 3-phosphate O-acyltransferase (n-C16:0), EC 2.3.1.51
   1-hexadecanoyl-sn-glycerol 3-phosphate + Palmitoyl-ACP (n-C16:0ACP) => acyl carrier protein + 1,2-dihexadecanoyl-sn-glycerol 3-phosphate  (cytoplasm)
   Genes: HPSH417_RS06560 or WP_000841259.1

124. glycerol-3-phosphate acyltransferase (C16:1), EC 2.3.1.15
   Glycerol 3-phosphate + cis-hexadec-9-enoyl-[acyl-carrier protein] (n-C16:1) => 1-hexadec-9-enoyl-sn-glycerol 3-phosphate + acyl carrier protein  (cytoplasm)
   Genes: WP_014662040.1 or (HPSH417_RS00970 and HPSH417_RS07285)

125. 1-hexadec-7-enoyl-sn-glycerol 3-phosphate O-acyltransferase (n-C16:1), EC 2.3.1.51
   1-hexadec-9-enoyl-sn-glycerol 3-phosphate + cis-hexadec-9-enoyl-[acyl-carrier protein] (n-C16:1) => acyl carrier protein + 1,2-dihexadec-9-enoyl-sn-glycerol 3-phosphate  (cytoplasm)
   Genes: HPSH417_RS06560 or WP_000841259.1

126. glycerol-3-phosphate acyltransferase (C18:0), EC 2.3.1.15
   Glycerol 3-phosphate + Octadecanoyl-ACP (n-C18:0ACP) => 1-octadecanoyl-sn-glycerol 3-phosphate + acyl carrier protein  (cytoplasm)
   Genes: WP_014662040.1 or (HPSH417_RS07285 and HPSH417_RS00970)

127. 1-octadecanoyl-sn-glycerol 3-phosphate O-acyltransferase (n-C18:0), EC 2.3.1.51
   1-octadecanoyl-sn-glycerol 3-phosphate + Octadecanoyl-ACP (n-C18:0ACP) => acyl carrier protein + 1,2-dioctadecanoyl-sn-glycerol 3-phosphate  (cytoplasm)
   Genes: WP_000841259.1 or HPSH417_RS06560

128. glycerol-3-phosphate acyltransferase (C18:1), EC 2.3.1.15
   Glycerol 3-phosphate + cis-octadec-11-enoyl-[acyl-carrier protein] (n-C18:1) => 1-octadec-11-enoyl-sn-glycerol 3-phosphate + acyl carrier protein  (cytoplasm)
   Genes: WP_014662040.1 or (HPSH417_RS07285 and HPSH417_RS00970)

129. 1-octadec-7-enoyl-sn-glycerol 3-phosphate O-acyltransferase (n-C18:1), EC 2.3.1.51
   1-octadec-11-enoyl-sn-glycerol 3-phosphate + cis-octadec-11-enoyl-[acyl-carrier protein] (n-C18:1) => acyl carrier protein + 1,2-dioctadec-11-enoyl-sn-glycerol 3-phosphate  (cytoplasm)
   Genes: HPSH417_RS06560 or WP_000841259.1

130. Glycerol-3-Phosphate Dehydrogenase (NAD), EC 1.1.1.94
   Glycerol 3-phosphate + NAD+ <=> Dihydroxyacetone phosphate + H+ + NADH  (cytoplasm)
   Genes: HPSH417_RS04605 or HPSH417_RS04605

131. glycerol-3-phosphate dehydrogenase (NADP), EC 1.1.1.94
   Glycerol 3-phosphate + NADP+ => Dihydroxyacetone phosphate + H+ + NADPH  (cytoplasm)
   Genes: HPSH417_RS04605 or HPSH417_RS04605

132. Phosphatidylcholine:Sterol O-Acyltransferase, EC 2.3.1.43
   cholesterol + Phosphatidylcholine => lysophosphatidylcholine + cholesterol ester  (cytoplasm)
   Genes: WP_000491847.1 or HPSH417_RS02825

133. Lysolecithin 2,3-acylmutase
   2-Acyl-Sn-Glycero-3-Phosphocholine <=> lysophosphatidylcholine  (cytoplasm)
   Genes: HPSH417_RS06210 or HPSH417_RS00360 or WP_000688362.1

134. anteisoheptadecanoyl-Diacylglycerol kinase, EC 2.7.1.107
   1,2-Dianteisoheptadecanoyl-sn-glycerol + ATP => ADP + H+ + 1,2-dianteisoheptadecanoyl-sn-glycerol 3-phosphate (14-methyl-hexadecanoyl, anteiso-C17)  (cytoplasm)
   Genes: OW489_RS03800 [WP_001279248.1] or HPSH417_RS03290

135. anteisopentadecanoyl-Diacylglycerol kinase, EC 2.7.1.107
   1,2-Dianteisopentadecanoyl-sn-glycerol + ATP => ADP + H+ + 1,2-dianteisopentadecanoyl-sn-glycerol 3-phosphate (12-methyl-tetradecanoyl, anteiso-C15)  (cytoplasm)
   Genes: OW489_RS03800 [WP_001279248.1] or HPSH417_RS03290

136. isoheptadecanoyl-Diacylglycerol kinase, EC 2.7.1.107
   1,2-Diisoheptadecanoyl-sn-glycerol + ATP => ADP + H+ + 1,2-diisoheptadecanoyl-sn-glycerol 3-phosphate (15-methyl-hexadecanoyl, iso-C17)  (cytoplasm)
   Genes: OW489_RS03800 [WP_001279248.1] or HPSH417_RS03290

137. isohexadecanoyl-Diacylglycerol kinase, EC 2.7.1.107
   1,2-Diisohexadecanoyl-sn-glycerol + ATP => ADP + H+ + 1,2-diisohexadecanoyl-sn-glycerol 3-phosphate (14-methyl-pentadecanoyl, iso-C16)  (cytoplasm)
   Genes: OW489_RS03800 [WP_001279248.1] or HPSH417_RS03290

138. isopentadecanoyl-Diacylglycerol kinase, EC 2.7.1.107
   1,2-Diisopentadecanoyl-sn-glycerol + ATP => ADP + H+ + 1,2-diisopentadecanoyl-sn-glycerol 3-phosphate (13-methyl-tetradecanoyl, iso-C15)  (cytoplasm)
   Genes: OW489_RS03800 [WP_001279248.1] or HPSH417_RS03290

139. isotetradecanoyl-Diacylglycerol kinase, EC 2.7.1.107
   1,2-Diisotetradecanoyl-sn-glycerol + ATP => ADP + H+ + 1,2-diisotetradecanoyl-sn-glycerol 3-phosphate (12-methyl-tridecanoyl, iso-C14)  (cytoplasm)
   Genes: OW489_RS03800 [WP_001279248.1] or HPSH417_RS03290

140. CTP:N-methylethanolamine-phosphate cytidylyltransferase
   N-methylethanolaminium phosphate(1-) + CTP + H+ <=> CDP-N-methylethanolamine + Diphosphate  (cytoplasm)
   Genes: HPSH417_RS02095

141. Phosphoethanolamine Cytidyltransferase, EC 2.7.7.14
   CTP + O-phosphonatoethanaminium(1-) + H+ => CDP-ethanolamine(1-) + Diphosphate  (cytoplasm)
   Genes: HPSH417_RS06505

142. Alkyl Acylglycerol Phosphoethanolamine Transferase
   1-alkyl 2-acylglycerol + CDP-ethanolamine(1-) + H+ => 1-alkyl 2-acylglycerol 3-phosphoethanolamine + CMP + H2O  (cytoplasm)
   Genes: HPSH417_RS02310 or WP_000967132.1

Genes: WP_001199060.1, HPSH417_RS00430, WP_000841259.1, HPSH417_RS06560, HPSH417_RS02310, WP_000967132.1, WP_000339202.1, HPSH417_RS04140, HPSH417_RS05175, HPSH417_RS03290, OW489_RS03800, HPSH417_RS01040, WP_000656913.1, HPSH417_RS06505, WP_014662040.1, HPSH417_RS00970, HPSH417_RS07285, HPSH417_RS04605, WP_000491847.1, HPSH417_RS02825, HPSH417_RS06210, HPSH417_RS00360, WP_000688362.1, HPSH417_RS02095, HPSH417_RS03460, WP_001032177.1, HPSH417_RS02110, WP_014661933.1, WP_000561117.1, WP_001122188.1, HPSH417_RS01835